Pentose and glucuronate interconversions in Staphylococcus epidermidis VCU123
Subsystem of AGORA2 Staphylococcus epidermidis VCU123, a genome-scale metabolic model of Staphylococcus epidermidis VCU123, version 2.01. It holds 9 reactions and 12 genes.

- D-Arabinonate <-> 2-Dehydro-3-deoxy-D-xylonate + H2O in the cytosol. D-Arabinonate hydro-lyase, encoded by WP_002470438.1.
- L-arabinitol + NADP+ <-> L-arabinose + H+ + NADPH in the cytosol. L-arabinitol:NADP oxidoreductase (EC 1.1.1.21), encoded by SEVCU123_RS08755.
- L-arabinose <-> L-Ribulose in the cytosol. L-arabinose isomerase (EC 5.3.1.4), encoded by SEVCU123_RS06100 or EQW00_RS03985 [WP_002468316.1].
- 2-Dehydro-3-deoxy-D-gluconate + ATP -> 2-Dehydro-3-deoxy-D-gluconate 6-phosphate + ADP + H+ in the cytosol. 2-dehydro-3-deoxygluconokinase (EC 2.7.1.178, 2.7.1.45), encoded by SEVCU123_RS04070.
- D-ribose <-> D-ribulose in the cytosol. D ribose aldose ketose isomerase, encoded by SEVCU123_RS01400 or WP_002470608.1.
- L-Galactono-1,4-lactone + O2 <-> L-ascorbate + Hydrogen peroxide + H+ in the cytosol. L-Galactono-1,4-lactone:oxygen 3-oxidoreductase, encoded by WP_002489109.1.
- ATP + D-Galacturonate <-> ADP + D-Galacturonate 1-phosphate in the cytosol. ATP:D-galacturonate 1-phosphotransferase, encoded by udk [WP_001830824.1].
- L-Ribulose 5-phosphate <-> L-Xylulose 5-phosphate in the cytosol. L-ribulose-5-phosphate 3-epimerase (EC 5.1.3.22, 5.-.-.-), encoded by 904340.3.1286_38.peg.
- aldehydo-D-xylose <-> D-xylulose in the cytosol. xylose isomerase (EC 5.3.1.5), encoded by SEVCU123_RS03195 or EQW00_RS09345 [WP_001831993.1].